One subsystem of AGORA2 Escherichia coli 1 2741, a genome-scale metabolic model of Escherichia coli 1 2741, version 2.01: 13 reactions and 21 genes.

reaction | equation | compartment | EC | gene rule | PMID
Alanine Racemase | L-alanine <-> D-alanine | cytosol | 5.1.1.1 | 869669.4.579.peg or 869669.4.4164.peg | -
D-alanine--D-alanine ligase (EC 6.3.2.4) | 2 D-alanine + ATP -> ADP + D-Alanyl-D-alanine + proton + hydrogenphosphate | cytosol | 6.3.2.4 | - | -
D-Amino acid dehydrogenase | D-alanine + Flavin adenine dinucleotide oxidized + Water -> Flavin adenine dinucleotide reduced + Ammonium + Pyruvate | cytosol | 1.4.99.1 | EC12741_RS23435 or WP_001266926.1 | -
N-Acetyl-L-Aspartate Amidohydrolase | N-acetyl-L-aspartate(2-) + Water -> Acetate + L-aspartate | cytosol | 3.5.1.15 | EC12741_RS15100 or EC12741_RS14030 | -
Argininosuccinate Synthase | L-aspartate + ATP + L-citrulline -> AMP + N(omega)-(L-Arginino)succinate + proton + Diphosphate | cytosol | 6.3.4.5 | 869669.4.3194_23.peg | -
Argininosuccinate Lyase | N(omega)-(L-Arginino)succinate <-> L-arginine + Fumarate | cytosol | 4.3.2.1 | 869669.4.4075_26.peg or 869669.4.544_25.peg | -
Asparagine Synthase (Glutamine-Hydrolysing) | L-aspartate + ATP + L-glutamine + Water -> AMP + L-asparagine + L-glutamate + proton + Diphosphate | cytosol | 6.3.5.4 | 869669.4.4840_11.peg | -
L Aspartate ammonia ligase ADP forming | L-aspartate + ATP + Ammonium <-> ADP + L-asparagine + proton + hydrogenphosphate | cytosol | - | EC12741_RS12530 | -
L-Asparagine Amidohydrolase / Cyanoamino Acid Metabolism / Nitrogen Metabolism Ec:3.5.1.1 Ec:3.5.1.38 | L-asparagine + Water -> L-aspartate + Ammonium | cytosol | 3.5.1.38 | 869669.4.2685_16.peg or 869669.4.5307_15.peg | -
asparagine synthetase | L-aspartate + ATP + Ammonium -> AMP + L-asparagine + proton + Diphosphate | cytosol | 6.3.1.1 | 869669.4.3843.peg | -
L-aspartase | L-aspartate -> Fumarate + Ammonium | cytosol | 4.3.1.1 | WP_000069437.1 or EC12741_RS05955 | -
Aspartate Transaminase | 2-Oxoglutarate + L-aspartate <-> L-glutamate + Oxaloacetate | cytosol | 2.6.1.1 | 869669.4.4618.peg or 869669.4.5115.peg or 869669.4.856.peg | -
threo-3-hydroxy-L-aspartate ammonia-lyase | threo-3-Hydroxy-L-aspartate <-> Ammonium + Oxaloacetate | cytosol | - | EC12741_RS03735 or WP_000695027.1 | -

Subsystem: Alanine and aspartate metabolism